Biotin metabolism - Maribacter sp. 1_2014MBL_MicDiv
KEGG pathway marm00780
Organism: Maribacter sp. 1_2014MBL_MicDiv (Prokaryotes > Bacteria > Bacteroidota > Maribacter)
The steps and any description are KEGG's general ones. This genome's genes are matched to them by orthology.
Class: Metabolism > Metabolism of cofactors and vitamins

Biotin (vitamin H or vitamin B7) is the essential cofactor of biotin-dependent carboxylases, such as pyruvate carboxylase and acetyl-CoA carboxylase. Mammals cannot synthesize biotin, while in bacteria, fungi, and plants it is synthesized from pimelate thioester through different pathways. In E. coli and many organisms, pimelate thioester is derived from malonyl-ACP. The pathway starts with the methylation to malonyl-ACP methyl ester, followed by the fatty acid chain elongation cycle to form pimeloyl-ACP methyl ester, which is then demethylated to form pimeloyl-ACP. Pimeloyl-ACP is converted to biotin through the final four steps in the biotin bicyclic ring assembly, which are conserved among biotin-producing organisms. In B. subtilis, biotin is derived from pimeloyl-ACP formed by oxidative cleavage of long-chain acyl-ACPs. Some bacteria synthesize biotin from pimeloyl-CoA derived from pimelate. Biotin is covalently attached to biotin-dependent carboxylase by biotin protein ligase, also known as holocarboxylase synthase in mammals, to form an active holocarboxylase. After degradation of the biotinylated carboxylase into biocytin, it is further degraded by biotinidase to release free biotin, which is recycled in holocarboxylase synthesis. Biotin is catabolized by beta-oxidation of the valeric acid side chain or oxidation of sulfur in the heterocyclic ring.

## Biotin biosynthesis, pimeloyl-ACP/CoA => biotin (module M00123, complete in this genome)
1. Pimeloyl-[acyl-carrier protein] => 8-Amino-7-oxononanoate. Pimeloyl-[acyl-carrier protein] + L-Alanine <=> 8-Amino-7-oxononanoate + Acyl-carrier protein + CO2 (R10124, EC 2.3.1.47). Catalysed by 8-amino-7-oxononanoate synthase: YQ22_01090, YQ22_06670.
2. New starting compound: Pimeloyl-CoA => 8-Amino-7-oxononanoate. Pimeloyl-CoA + L-Alanine <=> 8-Amino-7-oxononanoate + CoA + CO2 (R03210, EC 2.3.1.47). Catalysed by 8-amino-7-oxononanoate synthase: YQ22_01090, YQ22_06670.
3. 8-Amino-7-oxononanoate => 7,8-Diaminononanoate. S-Adenosyl-L-methionine + 8-Amino-7-oxononanoate <=> S-Adenosyl-4-methylthio-2-oxobutanoate + 7,8-Diaminononanoate (R03231, EC 2.6.1.62). Catalysed by adenosylmethionine---8-amino-7-oxononanoate aminotransferase: YQ22_06650.
4. 7,8-Diaminononanoate => Dethiobiotin. ATP + 7,8-Diaminononanoate + CO2 <=> ADP + Orthophosphate + Dethiobiotin (R03182, EC 6.3.3.3). Catalysed by dethiobiotin synthetase: YQ22_06660.
5. Dethiobiotin => Biotin. Dethiobiotin + Sulfur donor + 2 S-Adenosyl-L-methionine + 2 e- + 2 H+ <=> Biotin + 2 L-Methionine + 2 5'-Deoxyadenosine (R01078, EC 2.8.1.6). Catalysed by biotin synthase: YQ22_06640.

## Pimeloyl-ACP biosynthesis, BioC-BioH pathway, malonyl-ACP => pimeloyl-ACP (module M00572, partly present)
1. Malonyl-[acyl-carrier protein] => Malonyl-[acp] methyl ester. Reaction R09543. No gene is listed for this step.
2. Malonyl-[acp] methyl ester => 3-Ketoglutaryl-[acp] methyl ester. Malonyl-[acp] methyl ester + Malonyl-[acyl-carrier protein] <=> 3-Ketoglutaryl-[acp] methyl ester + CO2 + Acyl-carrier protein (R10115, EC 2.3.1.179). Catalysed by 3-oxoacyl-[acyl-carrier-protein] synthase II: YQ22_07285, YQ22_18180.
3. 3-Ketoglutaryl-[acp] methyl ester => 3-Hydroxyglutaryl-[acp] methyl ester. 3-Ketoglutaryl-[acp] methyl ester + NADPH + H+ <=> 3-Hydroxyglutaryl-[acp] methyl ester + NADP+ (R10116, EC 1.1.1.100). Catalysed by 3-oxoacyl-[acyl-carrier protein] reductase: YQ22_00110, YQ22_11645, YQ22_14885, YQ22_16860.
4. 3-Hydroxyglutaryl-[acp] methyl ester => Enoylglutaryl-[acp] methyl ester. 3-Hydroxyglutaryl-[acp] methyl ester <=> Enoylglutaryl-[acp] methyl ester + H2O (R10117, EC 4.2.1.59). Catalysed by 3-hydroxyacyl-[acyl-carrier-protein] dehydratase: YQ22_18185.
5. Enoylglutaryl-[acp] methyl ester => Glutaryl-[acp] methyl ester. Enoylglutaryl-[acp] methyl ester + NADPH + H+ <=> Glutaryl-[acp] methyl ester + NADP+ (R10118, EC 1.3.1.10). Catalysed by enoyl-[acyl-carrier protein] reductase I: YQ22_18630.
6. Glutaryl-[acp] methyl ester => 3-Ketopimeloyl-[acp] methyl ester. Glutaryl-[acp] methyl ester + Malonyl-[acyl-carrier protein] <=> 3-Ketopimeloyl-[acp] methyl ester + CO2 + Acyl-carrier protein (R10119, EC 2.3.1.179). Catalysed by 3-oxoacyl-[acyl-carrier-protein] synthase II: YQ22_07285, YQ22_18180.
7. 3-Ketopimeloyl-[acp] methyl ester => 3-Hydroxypimeloyl-[acp] methyl ester. 3-Ketopimeloyl-[acp] methyl ester + NADPH + H+ <=> 3-Hydroxypimeloyl-[acp] methyl ester + NADP+ (R10120, EC 1.1.1.100). Catalysed by 3-oxoacyl-[acyl-carrier protein] reductase: YQ22_00110, YQ22_11645, YQ22_14885, YQ22_16860.
8. 3-Hydroxypimeloyl-[acp] methyl ester => Enoylpimeloyl-[acp] methyl ester. 3-Hydroxypimeloyl-[acp] methyl ester <=> Enoylpimeloyl-[acp] methyl ester + H2O (R10121, EC 4.2.1.59). Catalysed by 3-hydroxyacyl-[acyl-carrier-protein] dehydratase: YQ22_18185.
9. Enoylpimeloyl-[acp] methyl ester => Pimeloyl-[acyl-carrier protein] methyl ester. Enoylpimeloyl-[acp] methyl ester + NADPH + H+ <=> Pimeloyl-[acyl-carrier protein] methyl ester + NADP+ (R10122, EC 1.3.1.10). Catalysed by enoyl-[acyl-carrier protein] reductase I: YQ22_18630.
10. Pimeloyl-[acyl-carrier protein] methyl ester => Pimeloyl-[acyl-carrier protein]. Reaction R09725. No gene is listed for this step.

## Further reactions
8-Amino-7-(carboxyamino)nonanoate => Dethiobiotin. 8-Amino-7-(carboxyamino)nonanoate + ATP <=> Dethiobiotin + ADP + Orthophosphate (R12934, EC 6.3.3.3). Catalysed by dethiobiotin synthetase: YQ22_06660.
Biotin => Biotinyl-5'-AMP. ATP + Biotin <=> Diphosphate + Biotinyl-5'-AMP (R01074, EC 6.3.4.15). Catalysed by BirA family transcriptional regulator, biotin operon repressor / biotin---[acetyl-CoA-carboxylase] ligase: YQ22_03445.
Biotinyl-5'-AMP => Holo-[carboxylase]. Biotinyl-5'-AMP + Apo-[carboxylase] <=> AMP + Holo-[carboxylase] (R05145, EC 6.3.4.15). Catalysed by BirA family transcriptional regulator, biotin operon repressor / biotin---[acetyl-CoA-carboxylase] ligase: YQ22_03445.

## Modules complete in this genome
Biotin biosynthesis, pimeloyl-ACP/CoA => biotin (M00123)
